One subsystem of ECOR55_model (tsuruubi/ECORMA), a genome-scale metabolic model of an organism or community that the file does not name: 364 reactions and 330 genes (part 2 of 3).
The model file names no subsystems; reactions are grouped by the subsystem or pathway that their identifiers have in BiGG, VMH, KEGG or MetaCyc, so a group may be only a fragment of its pathway.

reaction | equation | compartment | EC | gene rule | PMID
Sn-glycerol-3-phosphoserine transport via ABC system (periplasm) | ATP [cytosol] + Glycerophosphoserine [periplasm] + H2O [cytosol] → ADP [cytosol] + Glycerophosphoserine [cytosol] + H+ [cytosol] + Phosphate [cytosol] | several | - | ECOR55_cds_2418 or (ECOR55_cds_3110 and ECOR55_cds_3111 and ECOR55_cds_3113) or (ECOR55_cds_3110 and ECOR55_cds_3111 and ECOR55_cds_3112 and ECOR55_cds_3113) | -
Glucose-6-phosphate transport via phosphate antiport (periplasm) | D-Glucose 6-phosphate [periplasm] + 2 Phosphate [cytosol] → D-Glucose 6-phosphate [cytosol] + 2 Phosphate [periplasm] | several | - | ECOR55_cds_3850 | -
L-galactonate transport via proton symport (periplasm) | L-Galactonate [periplasm] + H+ [periplasm] → L-Galactonate [cytosol] + H+ [cytosol] | several | - | ECOR55_cds_3644 | -
D-galactonate transport via proton symport (periplasm) | D-Galactonate [periplasm] + H+ [periplasm] → D-Galactonate [cytosol] + H+ [cytosol] | several | - | ECOR55_cds_3827 | -
D-galactarte transport via proton symport, reversible (periplasm) | D-Galactarate [periplasm] + H+ [periplasm] → D-Galactarate [cytosol] + H+ [cytosol] | several | - | ECOR55_cds_0308 or ECOR55_cds_1159 or ECOR55_cds_1771 | -
Galactitol transport via PEP:Pyr PTS (periplasm) | Galactitol [periplasm] + Phosphoenolpyruvate [cytosol] → Galactitol 1-phosphate [cytosol] + Pyruvate [cytosol] | several | - | (ECOR55_cds_0157 and ECOR55_cds_0158) or (ECOR55_cds_0157 and ECOR55_cds_0158 and ECOR55_cds_0464 and ECOR55_cds_0465) or (ECOR55_cds_0157 and ECOR55_cds_0158 and ECOR55_cds_0466 and ECOR55_cds_3080) or (ECOR55_cds_0157 and ECOR55_cds_0158 and ECOR55_cds_0464 and ECOR55_cds_0465 and ECOR55_cds_0466) | -
D-galacturonate transport via proton symport, reversible (periplasm) | D-Galacturonate [periplasm] + H+ [periplasm] → D-Galacturonate [cytosol] + H+ [cytosol] | several | - | ECOR55_cds_0625 or ECOR55_cds_1132 or (ECOR55_cds_1037 and ECOR55_cds_1039) | -
D-galactose transport via ABC system (periplasm) | ATP [cytosol] + D-Galactose [periplasm] + H2O [cytosol] → ADP [cytosol] + D-Galactose [cytosol] + H+ [cytosol] + Phosphate [cytosol] | several | 3.6.3.17 | ECOR55_cds_0409 or (ECOR55_cds_0408 and ECOR55_cds_0410) or (ECOR55_cds_2777 and ECOR55_cds_2778) or (ECOR55_cds_0408 and ECOR55_cds_0409 and ECOR55_cds_0410) or (ECOR55_cds_2776 and ECOR55_cds_2778 and ECOR55_cds_2779) or (ECOR55_cds_2776 and ECOR55_cds_2777 and ECOR55_cds_2778 and ECOR55_cds_2779) | -
D-galactose transport in via proton symport (periplasm) | D-Galactose [periplasm] + H+ [periplasm] → D-Galactose [cytosol] + H+ [cytosol] | several | - | ECOR55_cds_4420 | -
D-Glucosamine 6-phosphate transport via phosphate antiport (periplasm) | D-Glucosamine 6-phosphate [periplasm] + 2 Phosphate [cytosol] → D-Glucosamine 6-phosphate [cytosol] + 2 Phosphate [periplasm] | several | - | ECOR55_cds_3850 | -
D-glucosamine transport via PEP:Pyr PTS (periplasm) | D-Glucosamine [periplasm] + Phosphoenolpyruvate [cytosol] → D-Glucosamine 6-phosphate [cytosol] + Pyruvate [cytosol] | several | - | (ECOR55_cds_0158 and ECOR55_cds_4098 and ECOR55_cds_4099 and ECOR55_cds_4100) or (ECOR55_cds_0157 and ECOR55_cds_0158 and ECOR55_cds_2040 and ECOR55_cds_2041 and ECOR55_cds_2042) | -
D-gluconate transport via proton symport, reversible (periplasm) | D-Gluconate [periplasm] + H+ [periplasm] → D-Gluconate [cytosol] + H+ [cytosol] | several | - | ECOR55_cds_0203 or ECOR55_cds_2851 or ECOR55_cds_3125 or ECOR55_cds_3155 | -
D-glucarate transport via proton symport, reversible (periplasm) | D-Glucarate [periplasm] + H+ [periplasm] → D-Glucarate [cytosol] + H+ [cytosol] | several | - | ECOR55_cds_0308 or ECOR55_cds_1159 or ECOR55_cds_1771 | -
D-glucuronate transport via proton symport, reversible (periplasm) | D-Glucuronate [periplasm] + H+ [periplasm] → D-Glucuronate [cytosol] + H+ [cytosol] | several | - | ECOR55_cds_0625 or ECOR55_cds_1132 or ECOR55_cds_3588 or (ECOR55_cds_1037 and ECOR55_cds_1039) | -
D-glucose transport via ABC system (periplasm) | ATP [cytosol] + D-Glucose [periplasm] + H2O [cytosol] → ADP [cytosol] + D-Glucose [cytosol] + H+ [cytosol] + Phosphate [cytosol] | several | 3.6.3.17 | ECOR55_cds_0409 or (ECOR55_cds_0408 and ECOR55_cds_0410) or (ECOR55_cds_0408 and ECOR55_cds_0409 and ECOR55_cds_0410) | -
D-glucose transport via PEP:Pyr PTS (periplasm) | D-Glucose [periplasm] + Phosphoenolpyruvate [cytosol] → D-Glucose 6-phosphate [cytosol] + Pyruvate [cytosol] | several | - | (ECOR55_cds_0156 and ECOR55_cds_0158) or (ECOR55_cds_0156 and ECOR55_cds_0157 and ECOR55_cds_0158) or (ECOR55_cds_0156 and ECOR55_cds_0158 and ECOR55_cds_0862) or (ECOR55_cds_0156 and ECOR55_cds_0157 and ECOR55_cds_0158 and ECOR55_cds_0862) or (ECOR55_cds_0156 and ECOR55_cds_0157 and ECOR55_cds_0158 and ECOR55_cds_4236) or (ECOR55_cds_0158 and ECOR55_cds_4098 and ECOR55_cds_4099 and ECOR55_cds_4100) or (ECOR55_cds_0157 and ECOR55_cds_0158 and ECOR55_cds_2040 and ECOR55_cds_2041 and ECOR55_cds_2042) | -
D-glucose transport in via proton symport (periplasm) | D-Glucose [periplasm] + H+ [periplasm] → D-Glucose [cytosol] + H+ [cytosol] | several | - | ECOR55_cds_4420 | -
L-glutamine transport via ABC system (periplasm) | ATP [cytosol] + L-Glutamine [periplasm] + H2O [cytosol] → ADP [cytosol] + L-Glutamine [cytosol] + H+ [cytosol] + Phosphate [cytosol] | several | 3.6.3.21 | ECOR55_cds_0588 and ECOR55_cds_0589 and ECOR55_cds_0590 | -
L-glutamate transport via ABC system (periplasm) | ATP [cytosol] + L-Glutamate [periplasm] + H2O [cytosol] → ADP [cytosol] + L-Glutamate [cytosol] + H+ [cytosol] + Phosphate [cytosol] | several | 3.6.3.21 | (ECOR55_cds_1561 and ECOR55_cds_1562 and ECOR55_cds_1563) or (ECOR55_cds_1302 and ECOR55_cds_1303 and ECOR55_cds_1304 and ECOR55_cds_1305) or (ECOR55_cds_1560 and ECOR55_cds_1561 and ECOR55_cds_1562 and ECOR55_cds_1563) | -
4-aminobutyrate/glutamate antiport (periplasm) | 4-Aminobutanoate [cytosol] + L-Glutamate [periplasm] ⇌ 4-Aminobutanoate [periplasm] + L-Glutamate [cytosol] | several | - | ECOR55_cds_4540 | -
4-aminobutyrate transport in via proton symport (periplasm) | 4-Aminobutanoate [periplasm] + H+ [periplasm] → 4-Aminobutanoate [cytosol] + H+ [cytosol] | several | - | ECOR55_cds_1894 | -
L-glutamate transport via proton symport, reversible (periplasm) | L-Glutamate [periplasm] + H+ [periplasm] → L-Glutamate [cytosol] + H+ [cytosol] | several | - | ECOR55_cds_2617 | -
Na+/glutamate symport (periplasm) | L-Glutamate [periplasm] + Sodium [periplasm] → L-Glutamate [cytosol] + Sodium [cytosol] | several | - | ECOR55_cds_3386 | -
Glyceraldehyde facilitated diffusion (periplasm) | D-Glyceraldehyde [periplasm] ⇌ D-Glyceraldehyde [cytosol] | several | - | ECOR55_cds_3605 | -
Sn-Glycerol 2-phosphate transport via ABC system (periplasm) | ATP [cytosol] + Glycerol 2-phosphate [periplasm] + H2O [cytosol] → ADP [cytosol] + Glycerol 2-phosphate [cytosol] + H+ [cytosol] + Phosphate [cytosol] | several | - | ECOR55_cds_3110 and ECOR55_cds_3111 and ECOR55_cds_3112 and ECOR55_cds_3113 | -
Sn-Glycerol 3-phosphate transport via ABC system (periplasm) | ATP [cytosol] + Glycerol 3-phosphate [periplasm] + H2O [cytosol] → ADP [cytosol] + Glycerol 3-phosphate [cytosol] + H+ [cytosol] + Phosphate [cytosol] | several | 3.6.3.20 | ECOR55_cds_2418 or (ECOR55_cds_3110 and ECOR55_cds_3111 and ECOR55_cds_3113) or (ECOR55_cds_3110 and ECOR55_cds_3111 and ECOR55_cds_3112 and ECOR55_cds_3113) | -
Glycerol-3-phosphate : phosphate antiporter (periplasm) | Glycerol 3-phosphate [periplasm] + Phosphate [cytosol] → Glycerol 3-phosphate [cytosol] + Phosphate [periplasm] | several | - | ECOR55_cds_0314 | -
D-glycerate transport via proton symport, reversible (periplasm) | (R)-Glycerate [periplasm] + H+ [periplasm] → (R)-Glycerate [cytosol] + H+ [cytosol] | several | - | ECOR55_cds_1159 or ECOR55_cds_1771 | -
Glycolate transport via proton symport, reversible (periplasm) | Glycolate [periplasm] + H+ [periplasm] → Glycolate [cytosol] + H+ [cytosol] | several | - | ECOR55_cds_0986 or ECOR55_cds_3319 | -
Glycolate transport via sodium symport (periplasm) | Glycolate [periplasm] + Sodium [periplasm] → Glycolate [cytosol] + Sodium [cytosol] | several | - | ECOR55_cds_2604 | -
Glycerol transport via channel (periplasm) | Glycerol [cytosol] ⇌ Glycerol [periplasm] | several | - | ECOR55_cds_3605 (can also be spontaneous) | -
Guanine transport in via proton symport (periplasm) | Guanine [periplasm] + H+ [periplasm] → Guanine [cytosol] + H+ [cytosol] | several | - | ECOR55_cds_3387 | -
Guanine transport via diffusion (periplasm) | Guanine [periplasm] ⇌ Guanine [cytosol] | several | - | ECOR55_cds_1673 or ECOR55_cds_2599 | -
H2O transport via diffusion (periplasm) | H2O [periplasm] ⇌ H2O [cytosol] | several | - | ECOR55_cds_0655 (can also be spontaneous) | -
H2s transport (periplasm) | Hydrogen sulfide [cytosol] → Hydrogen sulfide [periplasm] | several | - | none (spontaneous) | -
Hydrogen transport diffusion (periplasm) | Hydrogen [periplasm] ⇌ Hydrogen [cytosol] | several | - | none (spontaneous) | -
Hexanoate transport via proton symport, reversible (periplasm) | H+ [periplasm] + Hexanoate (n-C6:0) [periplasm] → H+ [cytosol] + Hexanoate (n-C6:0) [cytosol] | several | - | ECOR55_cds_0329 | -
Mercury  Hg2  transport via diffusion  periplasm to cytoplasm | Mercury charged 2 [periplasm] → Mercury charged 2 [cytosol] | several | - | - | -
L-histidine transport via ABC system (periplasm) | ATP [cytosol] + H2O [cytosol] + L-Histidine [periplasm] → ADP [cytosol] + H+ [cytosol] + L-Histidine [cytosol] + Phosphate [cytosol] | several | 3.6.3.21 | (ECOR55_cds_0248 and ECOR55_cds_0250 and ECOR55_cds_0251) or (ECOR55_cds_0248 and ECOR55_cds_0249 and ECOR55_cds_0250 and ECOR55_cds_0251) or (ECOR55_cds_1302 and ECOR55_cds_1303 and ECOR55_cds_1304 and ECOR55_cds_1305) | -
L-histidine reversible transport via proton symport (periplasm) | H+ [periplasm] + L-Histidine [periplasm] → H+ [cytosol] + L-Histidine [cytosol] | several | - | ECOR55_cds_3090 or ECOR55_cds_3883 | -
L-homoserineserine efflux via proton symport | H+ [periplasm] + L-Homoserine [cytosol] → H+ [cytosol] + L-Homoserine [periplasm] | several | - | ECOR55_cds_0593 or ECOR55_cds_3700 | -
Hypoxanthine transport (periplasm) | Hypoxanthine [periplasm] ⇌ Hypoxanthine [cytosol] | several | - | ECOR55_cds_1673 or ECOR55_cds_2599 | -
Citrate transport via sodium symport  periplasm | Isocitrate [periplasm] + Sodium [periplasm] → Isocitrate [cytosol] + Sodium [cytosol] | several | - | ECOR55_cds_3674 and ECOR55_cds_3676 | -
Isocitrate transport in via proton symport | H+ [periplasm] + Isocitrate [periplasm] → H+ [cytosol] + Isocitrate [cytosol] | several | - | ECOR55_cds_3648 | -
Isocitrate transport periplasm | Isocitrate [periplasm] → Isocitrate [cytosol] | several | - | ECOR55_cds_3674 and ECOR55_cds_3676 | -
L-idonate transport via proton symport, reversible (periplasm) | H+ [periplasm] + L-Idonate [periplasm] → H+ [cytosol] + L-Idonate [cytosol] | several | 3.6.3 | - | -
Indole transport via proton symport, irreversible (periplasm) | H+ [periplasm] + Indole [periplasm] → H+ [cytosol] + Indole [cytosol] | several | - | ECOR55_cds_1407 or ECOR55_cds_3039 or (ECOR55_cds_1064 and ECOR55_cds_1298) or (ECOR55_cds_1299 and ECOR55_cds_3039) or (ECOR55_cds_3038 and ECOR55_cds_3039) or (ECOR55_cds_1064 and ECOR55_cds_1298 and ECOR55_cds_1299) | -
Indole transport via proton symport, reversible (periplasm) | H+ [periplasm] + Indole [periplasm] → H+ [cytosol] + Indole [cytosol] | several | - | ECOR55_cds_1191 | -
Na+/myo-inositol symporter (periplasm) | Myo-Inositol [periplasm] + Sodium [periplasm] → Myo-Inositol [cytosol] + Sodium [cytosol] | several | - | ECOR55_cds_3835 | -
Isethionate transport via ABC system (periplasm) | ATP [cytosol] + H2O [cytosol] + Isethionic acid [periplasm] → ADP [cytosol] + H+ [cytosol] + Isethionic acid [cytosol] + Phosphate [cytosol] | several | - | ECOR55_cds_0711 or ECOR55_cds_0713 or (ECOR55_cds_0710 and ECOR55_cds_0713) or (ECOR55_cds_0711 and ECOR55_cds_0713) or (ECOR55_cds_0710 and ECOR55_cds_0711 and ECOR55_cds_0713) or (ECOR55_cds_1308 and ECOR55_cds_1309 and ECOR55_cds_1310) | -
L-alanyl-D-glutamate transport in via proton symport (periplasm) | L-alanine-D-glutamate [periplasm] + H+ [periplasm] → L-alanine-D-glutamate [cytosol] + H+ [cytosol] | several | - | ECOR55_cds_1610 or ECOR55_cds_2230 or ECOR55_cds_2678 or ECOR55_cds_3065 | -
L-alanyl-L-glutamate transport in via proton symport (periplasm) | L-alanine-L-glutamate [periplasm] + H+ [periplasm] → L-alanine-L-glutamate [cytosol] + H+ [cytosol] | several | - | ECOR55_cds_1610 or ECOR55_cds_2230 or ECOR55_cds_2678 or ECOR55_cds_3065 | -
Lipoate transport via proton symport (periplasm) | H+ [periplasm] + Lipoate [periplasm] → H+ [cytosol] + Lipoate [cytosol] | several | - | - | -
L-Lyxose transport via proton symport (periplasm) | H+ [periplasm] + L-Lyxose [periplasm] → H+ [cytosol] + L-Lyxose [cytosol] | several | - | ECOR55_cds_3585 | -
L-lactate reversible transport via proton symport (periplasm) | H+ [periplasm] + L-Lactate [periplasm] → H+ [cytosol] + L-Lactate [cytosol] | several | - | ECOR55_cds_0986 or ECOR55_cds_3319 | -
D-Malate transport via proton symport (2 H) (periplasm) | 2 H+ [periplasm] + D-Malate [periplasm] → 2 H+ [cytosol] + D-Malate [cytosol] | several | - | ECOR55_cds_3244 | -
Maltohexaose transport via ABC system (periplasm) | ATP [cytosol] + H2O [cytosol] + Maltohexaose [periplasm] → ADP [cytosol] + H+ [cytosol] + Maltohexaose [cytosol] + Phosphate [cytosol] | several | - | (ECOR55_cds_2107 and ECOR55_cds_4084) or (ECOR55_cds_4080 and ECOR55_cds_4082 and ECOR55_cds_4083 and ECOR55_cds_4084) | -
Maltopentaose transport via ABC system (periplasm) | ATP [cytosol] + H2O [cytosol] + Maltopentaose [periplasm] → ADP [cytosol] + H+ [cytosol] + Maltopentaose [cytosol] + Phosphate [cytosol] | several | - | (ECOR55_cds_2107 and ECOR55_cds_4084) or (ECOR55_cds_4080 and ECOR55_cds_4082 and ECOR55_cds_4083 and ECOR55_cds_4084) | -
Maltotriose transport via ABC system (periplasm) | ATP [cytosol] + H2O [cytosol] + Maltotriose [periplasm] → ADP [cytosol] + H+ [cytosol] + Maltotriose [cytosol] + Phosphate [cytosol] | several | 3.6.3 | (ECOR55_cds_2107 and ECOR55_cds_4084) or (ECOR55_cds_4080 and ECOR55_cds_4082 and ECOR55_cds_4083 and ECOR55_cds_4084) | -
Maltotetraose transport via ABC system (periplasm) | ATP [cytosol] + H2O [cytosol] + Maltotetraose [periplasm] → ADP [cytosol] + H+ [cytosol] + Maltotetraose [cytosol] + Phosphate [cytosol] | several | 3.6.3 | (ECOR55_cds_2107 and ECOR55_cds_4084) or (ECOR55_cds_4080 and ECOR55_cds_4082 and ECOR55_cds_4083 and ECOR55_cds_4084) | -
Maltose transport via ABC system (periplasm) | ATP [cytosol] + H2O [cytosol] + Maltose [periplasm] → ADP [cytosol] + H+ [cytosol] + Maltose [cytosol] + Phosphate [cytosol] | several | 3.6.3.19 | (ECOR55_cds_2107 and ECOR55_cds_4084) or (ECOR55_cds_4080 and ECOR55_cds_4082 and ECOR55_cds_4083 and ECOR55_cds_4084) | -
Maltose transport via PEP:Pyr PTS (periplasm) | Maltose [periplasm] + Phosphoenolpyruvate [cytosol] → Maltose 6'-phosphate [cytosol] + Pyruvate [cytosol] | several | - | (ECOR55_cds_0156 and ECOR55_cds_0158) or (ECOR55_cds_0156 and ECOR55_cds_0157 and ECOR55_cds_0158) or (ECOR55_cds_0156 and ECOR55_cds_0157 and ECOR55_cds_0158 and ECOR55_cds_4236) | -
Malate transport via proton symport (2 H) (periplasm) | 2 H+ [periplasm] + L-Malate [periplasm] → 2 H+ [cytosol] + L-Malate [cytosol] | several | - | ECOR55_cds_3244 | -
Malate transport via proton symport (3 H) (periplasm) | 3 H+ [periplasm] + L-Malate [periplasm] → 3 H+ [cytosol] + L-Malate [cytosol] | several | - | ECOR55_cds_2670 or ECOR55_cds_2687 | -
Mannose-6-phosphate transport via phosphate antiport (periplasm) | D-Mannose 6-phosphate [periplasm] + 2 Phosphate [cytosol] → D-Mannose 6-phosphate [cytosol] + 2 Phosphate [periplasm] | several | - | ECOR55_cds_3850 | -
2-O-alpha-mannosyl-D-glycerate transport via PEP:Pyr PTS (periplasm) | 2(alpha-D-Mannosyl)-D-glycerate [periplasm] + Phosphoenolpyruvate [cytosol] → 2(alpha-D-Mannosyl-6-phosphate)-D-glycerate [cytosol] + Pyruvate [cytosol] | several | - | (ECOR55_cds_0157 and ECOR55_cds_0158) or (ECOR55_cds_0157 and ECOR55_cds_0158 and ECOR55_cds_1233) | -
D-mannose transport via PEP:Pyr PTS (periplasm) | D-Mannose [periplasm] + Phosphoenolpyruvate [cytosol] → D-Mannose 6-phosphate [cytosol] + Pyruvate [cytosol] | several | - | (ECOR55_cds_0158 and ECOR55_cds_4098 and ECOR55_cds_4099 and ECOR55_cds_4100) or (ECOR55_cds_0157 and ECOR55_cds_0158 and ECOR55_cds_2040 and ECOR55_cds_2041 and ECOR55_cds_2042) | -
Methanol reversible transport via diffusion (periplasm) | Methanol [periplasm] ⇌ Methanol [cytosol] | several | - | none (spontaneous) | -
D-methionine transport via ABC system (periplasm) | ATP [cytosol] + H2O [cytosol] + D-Methionine [periplasm] → ADP [cytosol] + H+ [cytosol] + D-Methionine [cytosol] + Phosphate [cytosol] | several | - | ECOR55_cds_3100 or (ECOR55_cds_3100 and ECOR55_cds_4847) or (ECOR55_cds_4846 and ECOR55_cds_4848) or (ECOR55_cds_4846 and ECOR55_cds_4847 and ECOR55_cds_4848) | -
1-O-methyl-Beta-D-glucuronate transport via proton symport (periplasm) | H+ [periplasm] + 1-O-methyl-Beta-D-glucuronate [periplasm] → H+ [cytosol] + 1-O-methyl-Beta-D-glucuronate [cytosol] | several | - | ECOR55_cds_4241 | -
L-methionine S-oxide transport via ABC system (periplasm) | ATP [cytosol] + H2O [cytosol] + L-Methionine Sulfoxide [periplasm] → ADP [cytosol] + H+ [cytosol] + L-Methionine Sulfoxide [cytosol] + Phosphate [cytosol] | several | - | - | -
L-methionine R-oxide transport via ABC system (periplasm) | ATP [cytosol] + H2O [cytosol] + L-methionine-R-sulfoxide [periplasm] → ADP [cytosol] + H+ [cytosol] + L-methionine-R-sulfoxide [cytosol] + Phosphate [cytosol] | several | - | - | -
Magnesium transport in via proton symport (periplasm) | H+ [periplasm] + Magnesium [periplasm] → H+ [cytosol] + Magnesium [cytosol] | several | - | ECOR55_cds_2542 | -
Mannitol transport via PEP:Pyr PTS (periplasm) | D-Mannitol [periplasm] + Phosphoenolpyruvate [cytosol] → D-Mannitol 1-phosphate [cytosol] + Pyruvate [cytosol] | several | - | ECOR55_cds_0158 or (ECOR55_cds_0157 and ECOR55_cds_0158 and ECOR55_cds_3312) or (ECOR55_cds_0157 and ECOR55_cds_0158 and ECOR55_cds_4406 and ECOR55_cds_4407) or (ECOR55_cds_0157 and ECOR55_cds_0158 and ECOR55_cds_1855 and ECOR55_cds_1856 and ECOR55_cds_1857) | -
Methanesulfonate transport via ABC system (periplasm) | ATP [cytosol] + H2O [cytosol] + Methanesulfonate [periplasm] → ADP [cytosol] + H+ [cytosol] + Methanesulfonate [cytosol] + Phosphate [cytosol] | several | - | ECOR55_cds_0711 or ECOR55_cds_0713 or (ECOR55_cds_0710 and ECOR55_cds_0713) or (ECOR55_cds_0711 and ECOR55_cds_0713) or (ECOR55_cds_0710 and ECOR55_cds_0711 and ECOR55_cds_0713) | -
Passive diffusion | M-Xylene [periplasm] ⇌ M-Xylene [cytosol] | several | - | - | -
Nicotinic acid uptake (periplasm) | Nicotinate [periplasm] → Nicotinate [cytosol] | several | - | - | -
Ammonia transport out via proton antiport | H+ [periplasm] + Ammonium [cytosol] → H+ [cytosol] + Ammonium [periplasm] | several | - | ECOR55_cds_2288 | -
NMN permease (periplasm) | NMN [periplasm] → NMN [cytosol] | several | - | ECOR55_cds_0527 or ECOR55_cds_2575 | -
Nitrate transport in via proton symport (periplasm) | H+ [periplasm] + Nitrate [periplasm] → H+ [cytosol] + Nitrate [cytosol] | several | - | ECOR55_cds_1425 | -
Oxaloacetate transport via proton symport 2 H  periplasm | 2 H+ [periplasm] + Oxaloacetate [periplasm] → 2 H+ [cytosol] + Oxaloacetate [cytosol] | several | - | ECOR55_cds_3244 | -
Orotate transport via proton symport (2 H) (periplasm) | 2 H+ [periplasm] + Orotate [periplasm] → 2 H+ [cytosol] + Orotate [cytosol] | several | - | ECOR55_cds_3244 | -
Phosphatidate transport via ABC system (n-C12:0, periplasm) | ATP [cytosol] + H2O [cytosol] + 1,2-didodecanoyl-sn-glycerol 3-phosphate [cytosol] → ADP [cytosol] + H+ [cytosol] + 1,2-didodecanoyl-sn-glycerol 3-phosphate [periplasm] + Phosphate [cytosol] | several | - | ECOR55_cds_0691 or ECOR55_cds_1393 | -
Phosphatidate transport via ABC system (n-C14:0, periplasm) | ATP [cytosol] + H2O [cytosol] + 1,2-ditetradecanoyl-sn-glycerol 3-phosphate [cytosol] → ADP [cytosol] + H+ [cytosol] + 1,2-ditetradecanoyl-sn-glycerol 3-phosphate [periplasm] + Phosphate [cytosol] | several | - | ECOR55_cds_0691 or ECOR55_cds_1393 | -
Phosphatidate transport via ABC system (n-C14:1, periplasm) | ATP [cytosol] + H2O [cytosol] + 1,2-ditetradec-7-enoyl-sn-glycerol 3-phosphate [cytosol] → ADP [cytosol] + H+ [cytosol] + 1,2-ditetradec-7-enoyl-sn-glycerol 3-phosphate [periplasm] + Phosphate [cytosol] | several | - | ECOR55_cds_0691 or ECOR55_cds_1393 | -
Phosphatidate transport via ABC system (n-C16:0, periplasm) | ATP [cytosol] + H2O [cytosol] + 1,2-dihexadecanoyl-sn-glycerol 3-phosphate [cytosol] → ADP [cytosol] + H+ [cytosol] + 1,2-dihexadecanoyl-sn-glycerol 3-phosphate [periplasm] + Phosphate [cytosol] | several | - | ECOR55_cds_0691 or ECOR55_cds_1393 | -
Phosphatidate transport via ABC system (n-C16:1, periplasm) | ATP [cytosol] + H2O [cytosol] + 1,2-dihexadec-9-enoyl-sn-glycerol 3-phosphate [cytosol] → ADP [cytosol] + H+ [cytosol] + 1,2-dihexadec-9-enoyl-sn-glycerol 3-phosphate [periplasm] + Phosphate [cytosol] | several | - | ECOR55_cds_0691 or ECOR55_cds_1393 | -
Phosphatidate transport via ABC system (n-C18:0, periplasm) | ATP [cytosol] + H2O [cytosol] + 1,2-dioctadecanoyl-sn-glycerol 3-phosphate [cytosol] → ADP [cytosol] + H+ [cytosol] + 1,2-dioctadecanoyl-sn-glycerol 3-phosphate [periplasm] + Phosphate [cytosol] | several | - | ECOR55_cds_0691 or ECOR55_cds_1393 | -
Phosphatidate transport via ABC system (n-C18:1, periplasm) | ATP [cytosol] + H2O [cytosol] + 1,2-dioctadec-11-enoyl-sn-glycerol 3-phosphate [cytosol] → ADP [cytosol] + H+ [cytosol] + 1,2-dioctadec-11-enoyl-sn-glycerol 3-phosphate [periplasm] + Phosphate [cytosol] | several | - | ECOR55_cds_0691 or ECOR55_cds_1393 | -
Phosphatidylethanolamine transport via ABC system (n-C12:0, periplasm) | ATP [cytosol] + H2O [cytosol] + Phosphatidylethanolamine (didodecanoyl, n-C12:0) [cytosol] → ADP [cytosol] + H+ [cytosol] + Phosphatidylethanolamine (didodecanoyl, n-C12:0) [periplasm] + Phosphate [cytosol] | several | - | ECOR55_cds_0691 or ECOR55_cds_1393 | -
Phosphatidylethanolamine transport via ABC system (n-C14:0, periplasm) | ATP [cytosol] + H2O [cytosol] + Phosphatidylethanolamine (ditetradecanoyl, n-C14:0) [cytosol] → ADP [cytosol] + H+ [cytosol] + Phosphatidylethanolamine (ditetradecanoyl, n-C14:0) [periplasm] + Phosphate [cytosol] | several | - | ECOR55_cds_0691 or ECOR55_cds_1393 | -
Phosphatidylethanolamine transport via ABC system (n-C14:1, periplasm) | ATP [cytosol] + H2O [cytosol] + Phosphatidylethanolamine (ditetradec-7-enoyl, n-C14:1) [cytosol] → ADP [cytosol] + H+ [cytosol] + Phosphatidylethanolamine (ditetradec-7-enoyl, n-C14:1) [periplasm] + Phosphate [cytosol] | several | - | ECOR55_cds_0691 or ECOR55_cds_1393 | -
Phosphatidylethanolamine transport via ABC system (n-C16:0, periplasm) | ATP [cytosol] + H2O [cytosol] + Phosphatidylethanolamine (dihexadecanoyl, n-C16:0) [cytosol] → ADP [cytosol] + H+ [cytosol] + Phosphatidylethanolamine (dihexadecanoyl, n-C16:0) [periplasm] + Phosphate [cytosol] | several | - | ECOR55_cds_0691 or ECOR55_cds_1393 | -
Phosphatidylethanolamine transport via ABC system (n-C16:1, periplasm) | ATP [cytosol] + H2O [cytosol] + Phosphatidylethanolamine (dihexadec-9enoyl, n-C16:1) [cytosol] → ADP [cytosol] + H+ [cytosol] + Phosphatidylethanolamine (dihexadec-9enoyl, n-C16:1) [periplasm] + Phosphate [cytosol] | several | - | ECOR55_cds_0691 or ECOR55_cds_1393 | -
Phosphatidylethanolamine transport via ABC system (n-C18:0, periplasm) | ATP [cytosol] + H2O [cytosol] + Phosphatidylethanolamine (dioctadecanoyl, n-C18:0) [cytosol] → ADP [cytosol] + H+ [cytosol] + Phosphatidylethanolamine (dioctadecanoyl, n-C18:0) [periplasm] + Phosphate [cytosol] | several | - | ECOR55_cds_0691 or ECOR55_cds_1393 | -
Phosphatidylethanolamine transport via ABC system (n-C18:1, periplasm) | ATP [cytosol] + H2O [cytosol] + Phosphatidylethanolamine (dioctadec-11-enoyl, n-C18:1) [cytosol] → ADP [cytosol] + H+ [cytosol] + Phosphatidylethanolamine (dioctadec-11-enoyl, n-C18:1) [periplasm] + Phosphate [cytosol] | several | - | ECOR55_cds_0691 or ECOR55_cds_1393 | -
Phosphatidylglycerol transport via ABC system (n-C12:0, periplasm) | ATP [cytosol] + H2O [cytosol] + Phosphatidylglycerol (didodecanoyl, n-C12:0) [cytosol] → ADP [cytosol] + H+ [cytosol] + Phosphatidylglycerol (didodecanoyl, n-C12:0) [periplasm] + Phosphate [cytosol] | several | - | ECOR55_cds_0691 or ECOR55_cds_1393 | -
Phosphatidylglycerol transport via ABC system (n-C14:0, periplasm) | ATP [cytosol] + H2O [cytosol] + Phosphatidylglycerol (ditetradecanoyl, n-C14:0) [cytosol] → ADP [cytosol] + H+ [cytosol] + Phosphatidylglycerol (ditetradecanoyl, n-C14:0) [periplasm] + Phosphate [cytosol] | several | - | ECOR55_cds_0691 or ECOR55_cds_1393 | -
Phosphatidylglycerol transport via ABC system (n-C14:1, periplasm) | ATP [cytosol] + H2O [cytosol] + Phosphatidylglycerol (ditetradec-7-enoyl, n-C14:1) [cytosol] → ADP [cytosol] + H+ [cytosol] + Phosphatidylglycerol (ditetradec-7-enoyl, n-C14:1) [periplasm] + Phosphate [cytosol] | several | - | ECOR55_cds_0691 or ECOR55_cds_1393 | -
Phosphatidylglycerol transport via ABC system (n-C16:0, periplasm) | ATP [cytosol] + H2O [cytosol] + Phosphatidylglycerol (dihexadecanoyl, n-C16:0) [cytosol] → ADP [cytosol] + H+ [cytosol] + Phosphatidylglycerol (dihexadecanoyl, n-C16:0) [periplasm] + Phosphate [cytosol] | several | - | ECOR55_cds_0691 or ECOR55_cds_1393 | -
Phosphatidylglycerol transport via ABC system (n-C16:1, periplasm) | ATP [cytosol] + H2O [cytosol] + Phosphatidylglycerol (dihexadec-9-enoyl, n-C16:1) [cytosol] → ADP [cytosol] + H+ [cytosol] + Phosphatidylglycerol (dihexadec-9-enoyl, n-C16:1) [periplasm] + Phosphate [cytosol] | several | - | ECOR55_cds_0691 or ECOR55_cds_1393 | -
Phosphatidylglycerol transport via ABC system (n-C18:0, periplasm) | ATP [cytosol] + H2O [cytosol] + Phosphatidylglycerol (dioctadecanoyl, n-C18:0) [cytosol] → ADP [cytosol] + H+ [cytosol] + Phosphatidylglycerol (dioctadecanoyl, n-C18:0) [periplasm] + Phosphate [cytosol] | several | - | ECOR55_cds_0691 or ECOR55_cds_1393 | -
Phosphatidylglycerol transport via ABC system (n-C18:1, periplasm) | ATP [cytosol] + H2O [cytosol] + Phosphatidylglycerol (dioctadec-11-enoyl, n-C18:1) [cytosol] → ADP [cytosol] + H+ [cytosol] + Phosphatidylglycerol (dioctadec-11-enoyl, n-C18:1) [periplasm] + Phosphate [cytosol] | several | - | ECOR55_cds_0691 or ECOR55_cds_1393 | -
Phosphatidylglycerophosphate transport via ABC system (n-C12:0, periplasm) | ATP [cytosol] + H2O [cytosol] + Phosphatidylglycerophosphate (didodecanoyl, n-C12:0) [cytosol] → ADP [cytosol] + H+ [cytosol] + Phosphatidylglycerophosphate (didodecanoyl, n-C12:0) [periplasm] + Phosphate [cytosol] | several | - | ECOR55_cds_0691 or ECOR55_cds_1393 | -
Phosphatidylglycerophosphate transport via ABC system (n-C14:0, periplasm) | ATP [cytosol] + H2O [cytosol] + Phosphatidylglycerophosphate (ditetradecanoyl, n-C14:0) [cytosol] → ADP [cytosol] + H+ [cytosol] + Phosphatidylglycerophosphate (ditetradecanoyl, n-C14:0) [periplasm] + Phosphate [cytosol] | several | - | ECOR55_cds_0691 or ECOR55_cds_1393 | -
Phosphatidylglycerophosphate transport via ABC system (n-C14:1, periplasm) | ATP [cytosol] + H2O [cytosol] + Phosphatidylglycerophosphate (ditetradec-7-enoyl, n-C14:1) [cytosol] → ADP [cytosol] + H+ [cytosol] + Phosphatidylglycerophosphate (ditetradec-7-enoyl, n-C14:1) [periplasm] + Phosphate [cytosol] | several | - | ECOR55_cds_0691 or ECOR55_cds_1393 | -
Phosphatidylglycerophosphate transport via ABC system (n-C16:0, periplasm) | ATP [cytosol] + H2O [cytosol] + Phosphatidylglycerophosphate (dihexadecanoyl, n-C16:0) [cytosol] → ADP [cytosol] + H+ [cytosol] + Phosphatidylglycerophosphate (dihexadecanoyl, n-C16:0) [periplasm] + Phosphate [cytosol] | several | - | ECOR55_cds_0691 or ECOR55_cds_1393 | -
Phosphatidylglycerophosphate transport via ABC system (n-C16:1, periplasm) | ATP [cytosol] + H2O [cytosol] + Phosphatidylglycerophosphate (dihexadec-9-enoyl, n-C16:1) [cytosol] → ADP [cytosol] + H+ [cytosol] + Phosphatidylglycerophosphate (dihexadec-9-enoyl, n-C16:1) [periplasm] + Phosphate [cytosol] | several | - | ECOR55_cds_0691 or ECOR55_cds_1393 | -
Phosphatidylglycerophosphate transport via ABC system (n-C18:0, periplasm) | ATP [cytosol] + H2O [cytosol] + Phosphatidylglycerophosphate (dioctadecanoyl, n-C18:0) [cytosol] → ADP [cytosol] + H+ [cytosol] + Phosphatidylglycerophosphate (dioctadecanoyl, n-C18:0) [periplasm] + Phosphate [cytosol] | several | - | ECOR55_cds_0691 or ECOR55_cds_1393 | -
Phosphatidylglycerophosphate transport via ABC system (n-C18:1, periplasm) | ATP [cytosol] + H2O [cytosol] + Phosphatidylglycerophosphate (dioctadec-11-enoyl, n-C18:1) [cytosol] → ADP [cytosol] + H+ [cytosol] + Phosphatidylglycerophosphate (dioctadec-11-enoyl, n-C18:1) [periplasm] + Phosphate [cytosol] | several | - | ECOR55_cds_0691 or ECOR55_cds_1393 | -

Subsystem: Transport, Inner Membrane